EMBL GEMs Actinomyces graevenitzii C83: Tyrosine, Tryptophan, and Phenylalanine Metabolism
Organism: Actinomyces graevenitzii C83
20 reactions and 18 genes.
The model file names no subsystems; reactions are grouped by the subsystem or pathway that their identifiers have in BiGG, VMH, KEGG or MetaCyc, so a group may be only a fragment of its pathway.

reaction | equation | compartment | EC | gene rule | PMID
3-deoxy-D-arabino-heptulosonate 7-phosphate synthetase | D-Erythrose 4-phosphate + H2O + Phosphoenolpyruvate => 2-Dehydro-3-deoxy-D-arabino-heptonate 7-phosphate + Phosphate | cytosol | 2.5.1.54 | WP_040315945.1 | -
3-dehydroquinate synthase | 2-Dehydro-3-deoxy-D-arabino-heptonate 7-phosphate => 3-Dehydroquinate + Phosphate | cytosol | 4.2.3.4 | WP_081466814.1 | -
3-dehydroquinate dehydratase, irreversible | 3-Dehydroquinate => 3-Dehydroshikimate + H2O | cytosol | 4.2.1.10 | WP_005987726.1 | -
Shikimate dehydrogenase | 3-Dehydroshikimate + H+ + NADPH <=> NADP+ + Shikimate | cytosol | 1.1.1.282 | WP_005985155.1 | -
Shikimate kinase | ATP + Shikimate => ADP + H+ + Shikimate 5-phosphate | cytosol | 2.7.1.71 | WP_005985149.1 | -
3-phosphoshikimate 1-carboxyvinyltransferase | Phosphoenolpyruvate + Shikimate 5-phosphate <=> 5-O-(1-Carboxyvinyl)-3-phosphoshikimate + Phosphate | cytosol | 2.5.1.19 | WP_081466822.1 | -
Chorismate synthase | 5-O-(1-Carboxyvinyl)-3-phosphoshikimate => Chorismate + Phosphate | cytosol | 4.2.3.5 | WP_005985153.1 | -
Anthranilate synthase | Chorismate + L-Glutamine => Anthranilate + L-Glutamate + H+ + Pyruvate | cytosol | 4.1.3.27 | WP_005984556.1 and WP_005984558.1 | -
Anthranilate phosphoribosyltransferase | Anthranilate + 5-Phospho-alpha-D-ribose 1-diphosphate => Diphosphate + N-(5-Phospho-D-ribosyl)anthranilate | cytosol | 2.4.2.18 | WP_005984556.1 | -
Phosphoribosylanthranilate isomerase (irreversible) | N-(5-Phospho-D-ribosyl)anthranilate => 1-(2-Carboxyphenylamino)-1-deoxy-D-ribulose 5-phosphate | cytosol | 5.3.1.24 | WP_050807407.1 | -
Indole-3-glycerol-phosphate synthase | 1-(2-Carboxyphenylamino)-1-deoxy-D-ribulose 5-phosphate + H+ => C'-(3-Indolyl)-glycerol 3-phosphate + CO2 + H2O | cytosol | 4.1.1.48 | WP_040315685.1 | -
Tryptophan synthase (indoleglycerol phosphate) | C'-(3-Indolyl)-glycerol 3-phosphate + L-Serine => Glyceraldehyde 3-phosphate + H2O + L-Tryptophan | cytosol | 4.2.1.20 | WP_005984554.1 and WP_005984555.1 | -
Tryptophan synthase (indoleglycerol phosphate) | C'-(3-Indolyl)-glycerol 3-phosphate => Glyceraldehyde 3-phosphate + Indole | cytosol | 4.2.1.20 | WP_005984554.1 and WP_005984555.1 | -
Tryptophan synthase (indole) | Indole + L-Serine => H2O + L-Tryptophan | cytosol | 4.2.1.20 | WP_005984554.1 and WP_005984555.1 | -
Phenylalanine transaminase | 2-Oxoglutarate + L-Phenylalanine <=> L-Glutamate + Phenylpyruvate | cytosol | 2.6.1.9 | WP_005985964.1 or WP_005986838.1 | -
Tyrosine transaminase | 2-Oxoglutarate + L-Tyrosine <=> 3-(4-Hydroxyphenyl)pyruvate + L-Glutamate | cytosol | 2.6.1.1, 2.6.1.5, 2.6.1.57 | WP_005985964.1 | -
Chorismate mutase | Chorismate => Prephenate | cytosol | 5.4.99.5 | WP_005985486.1 | -
Prephenate dehydrogenase | NAD+ + Prephenate => 3-(4-Hydroxyphenyl)pyruvate + CO2 + NADH | cytosol | 1.3.1.12 | WP_005985012.1 or WP_005985486.1 | -
Prephenate dehydratase | H+ + Prephenate => CO2 + H2O + Phenylpyruvate | cytosol | 4.2.1.91 | WP_040316284.1 | -
Indole 3 pyruvate decarboxylase | H+ + Indolepyruvate <=> CO2 + Indole 3 acetaldehyde | cytosol | 4.1.1.74 | - | -

Genes: WP_005984556.1, WP_005984558.1, WP_005985486.1, WP_005985153.1, WP_040315945.1, WP_081466814.1, WP_005987726.1, WP_040315685.1, WP_005985964.1, WP_005986838.1, WP_005985012.1, WP_040316284.1, WP_050807407.1, WP_081466822.1, WP_005985155.1, WP_005985149.1, WP_005984554.1, WP_005984555.1